Path2Models BMID000000141283: Fructose and mannose metabolism
Organism: Mycobacterium tuberculosis CDC1551
13 reactions and 13 genes.
The model assigns no subsystems; reactions are grouped by the KEGG pathway of their KEGG reaction, so a group may be only a fragment of its pathway. Arrows are two-way because the pipeline did not curate directions.

1. D-fructose-1,6-bisphosphate D-glyceraldehyde-3-phosphate-lyase (glycerone-phosphate-forming) (MNXR2184_i), EC 4.1.2.13
   D-fructofuranose 1,6-bisphosphate(4-) <=> D-glyceraldehyde 3-phosphate + glycerone phosphate  (intracellular)
   Genes: MT0379
   KEGG R01068, R01070

2. D-glyceraldehyde-3-phosphate aldose-ketose-isomerase (MNXR5115_i), EC 5.3.1.1
   glycerone phosphate <=> D-glyceraldehyde 3-phosphate  (intracellular)
   Genes: MT1482
   KEGG R01015

3. D-Fructose 1-phosphate D-glyceraldehyde-3-phosphate-lyase (MNXR2185_i), EC 4.1.2.13
   D-glyceraldehyde + glycerone phosphate <=> D-fructofuranose 1-phosphate(2-)  (intracellular)
   Genes: MT0379
   KEGG R02568

4. L-Fuculose-1-phosphate lactaldehyde-lyase (MNXR2194_i), EC 4.1.2.17
   (S)-lactaldehyde + glycerone phosphate <=> L-fuculose 1-phosphate(2-)  (intracellular)
   Genes: MT0752
   KEGG R02262

5. ATP:D-fructose-6-phosphate 1-phosphotransferase (MNXR39694_i), EC 2.7.1.11
   H(+) + D-fructofuranose 1,6-bisphosphate(4-) + ADP <=> ATP + beta-D-fructofuranose 6-phosphate(2-)  (intracellular)
   Genes: MT2088 or MT3090 or MT1131
   KEGG R00756, R04779

6. D-Fructose-1,6-bisphosphate 1-phosphohydrolase (MNXR39683_i), EC 3.1.3.11
   H2O + D-fructofuranose 1,6-bisphosphate(4-) <=> beta-D-fructofuranose 6-phosphate(2-) + phosphate  (intracellular)
   Genes: MT1131 or MT2088 or MT3090
   KEGG R00762, R04780

7. D-mannose-6-phosphate aldose-ketose-isomerase (MNXR35641_i), EC 5.3.1.8
   beta-D-fructofuranose 6-phosphate(2-) <=> D-mannopyranose 6-phosphate(2-)  (intracellular)
   Genes: MT3353
   KEGG R00772, R01819

8. D-mannose 6-phosphate 1,6-phosphomutase (MNXR4351_i), EC 5.4.2.8
   alpha-D-mannose 1-phosphate(2-) <=> D-mannopyranose 6-phosphate(2-)  (intracellular)
   Genes: MT3355 or MT3407
   KEGG R01818

9. diphosphate:D-fructose-6-phosphate 1-phosphotransferase (MNXR39690_i), EC 2.7.1.90
   H(+) + D-fructofuranose 1,6-bisphosphate(4-) + phosphate <=> diphosphate(3-) + beta-D-fructofuranose 6-phosphate(2-)  (intracellular)
   Genes: MT1131 or MT2088 or MT3090
   KEGG R00764, R02073

10. GTP:alpha-D-mannose-1-phosphate guanylyltransferase (MNXR3412_i), EC 2.7.7.13
   H(+) + GTP + alpha-D-mannose 1-phosphate(2-) <=> diphosphate(3-) + GDP-alpha-D-mannose  (intracellular)
   Genes: MT3364
   KEGG R00885

11. GDP-mannose 4,6-hydro-lyase (GDP-4-dehydro-6-deoxy-D-mannose-forming) (MNXR2783_i), EC 4.2.1.47
   H2O + GDP-4-dehydro-6-deoxy-alpha-D-mannose(2-) <=> GDP-alpha-D-mannose  (intracellular)
   Genes: MT0121 or MT1561
   KEGG R00888

12. GDP:D-mannose-1-phosphate guanylyltransferase (MNXR55693_i), EC 2.7.7.22
   H(+) + GDP-alpha-D-mannose + phosphate <=> H(+) + GDP(2-) + alpha-D-mannose 1-phosphate(2-)  (intracellular)
   Genes: MT3364
   KEGG R00883

13. GDP-L-fucose:NADP+ 4-oxidoreductase (3,5-epimerizing) (MNXR2597_i), EC 1.1.1.271
   H(+) + GDP-4-dehydro-6-deoxy-alpha-D-mannose(2-) + NADPH <=> GDP-beta-L-fucose(2-) + NADP(+)  (intracellular)
   Genes: MT1562
   KEGG R05692

Genes: MT0379, MT1482, MT2088, MT3090, MT1131, MT3353, MT3355, MT3407, MT1562, MT0121, MT1561, MT3364, MT0752